Cardiolipin Biosynthesis CL(14:1(9Z)/16:1(11Z)/20:1(11Z)/22:0) (SMP0010313, PW011171)

Organism: Saccharomyces cerevisiae
Category: Metabolic

Steps
1. Hydrogen Ion + Glycerone phosphate + NADPH => NADP + Glycerol 3-phosphate
2. (2E)-Hexadecenoyl-CoA + Glycerol 3-phosphate => Coenzyme A + 1-palmitoylglycerol 3-phosphate; catalysed by Glycerol-3-phosphate O-acyltransferase (GPT2, SCT1)
3. Palmityl-CoA + 1-palmitoylglycerol 3-phosphate => Coenzyme A + PA(14:1(9Z)/16:1(11Z)); catalysed by oleoyl-CoA: lysophosphatidate acyltransferase (LOA1, ALE1, TGL4, SLC1, TGL5)
4. Transport: PA(14:1(9Z)/16:1(11Z)) [Mitochondrial Outer Membrane] => PA(14:1(9Z)/16:1(11Z)) [Inner Membrane]; transporter: Ups1/Mdm35p heterodimer (UPS1, MDM35)
5. Transport: PA(14:1(9Z)/16:1(11Z)) [Endoplasmic Reticulum] => PA(14:1(9Z)/16:1(11Z)) [Mitochondrial Outer Membrane]; transporter: ERMES COMPLEX (MMM1, MDM12, MDM10, MDM34)
6. Cytidine triphosphate + Hydrogen Ion + PA(14:1(9Z)/16:1(11Z)) => Pyrophosphate + CDP-DG(14:1(9Z)/16:1(11Z)); catalysed by Phosphatidate cytidylyltransferase (CDS1, TAM41); EC 2.7.7.41
7. CDP-DG(14:1(9Z)/16:1(11Z)) + Glycerol 3-phosphate => Cytidine monophosphate + Hydrogen Ion + PGP(14:1(9Z)/16:1(11Z)); catalysed by CDP-diacylglycerol--glycerol-3-phosphate 3-phosphatidyltransferase (PGS1); EC 2.7.8.5
8. Water + PGP(14:1(9Z)/16:1(11Z)) => PG(14:1(9Z)/16:1(11Z)) + Phosphate; catalysed by Phosphatidylglycerophosphatase GEP4, mitochondrial (GEP4); EC 3.1.3.27
9. PG(14:1(9Z)/16:1(11Z)) + CDP-DG(20:1(11Z)/22:0) => Cytidine monophosphate + CL(14:1(9Z)/16:1(11Z)/20:1(11Z)/22:0) + Hydrogen Ion; catalysed by Cardiolipin synthase (CMP-forming) (CRD1); EC 2.7.8.41
10. CL(14:1(9Z)/16:1(11Z)/20:1(11Z)/22:0) => CL(14:1(9Z)/16:1(11Z)/20:1(11Z)/22:0) (the change is not specified)
11. CL(14:1(9Z)/16:1(11Z)/20:1(11Z)/22:0) => 1-MLCL(0:0/16:0/16:0/16:0); catalysed by lipase Cldp1 (CENPK1137D_3078)
12. 1-MLCL(0:0/16:0/16:0/16:0) => 2-MLCL(16:0/16:0/16:0/0:0)
13. 2-MLCL(16:0/16:0/16:0/0:0) => 2-MLCL(16:0/16:0/16:0/0:0) (the change is not specified)
14. 2-MLCL(16:0/16:0/16:0/0:0) => CL(14:1(9Z)/16:1(11Z)/20:1(11Z)/22:0); catalysed by transacylase Taz1p (CENPK1137D_1833)

Proteins
Glycerol-3-phosphate O-acyltransferase 2 (GPT2, P36148); Glycerol-3-phosphate O-acyltransferase 1 (SCT1, P32784); acyl-CoA:lyso-phospholipid acyltransferase (ALE1, Q08548); Probable 1-acyl-sn-glycerol-3-phosphate acyltransferase (SLC1, P33333); Lipase 4 (TGL4, P36165); Lysophosphatidic acid:oleoyl-CoA acyltransferase 1 (LOA1, Q06508); Lipase 5 (TGL5, Q12043); CDP-diacylglycerol--glycerol-3-phosphate 3-phosphatidyltransferase (PGS1, P25578); Phosphatidate cytidylyltransferase, mitochondrial (TAM41, P53230); Phosphatidylglycerophosphatase GEP4, mitochondrial (GEP4, P38812); Protein UPS1, mitochondrial (UPS1, Q05776); Mitochondrial distribution and morphology protein 34 (MDM34, P53083); Phosphatidate cytidylyltransferase (CDS1, P38221); Mitochondrial distribution and morphology protein 35 (MDM35, O60200); Maintenance of mitochondrial morphology protein 1 (MMM1, P41800); Mitochondrial distribution and morphology protein 10 (MDM10, P18409); Mitochondrial distribution and morphology protein 12 (MDM12, Q92328); Cardiolipin synthase (CMP-forming) (CRD1, Q07560); lipase Cldp1 (CENPK1137D_3078, N1P9W4); transacylase Taz1p (CENPK1137D_1833, N1NWI7)

Metabolites
(2E)-Hexadecenoyl-CoA; 1-MLCL(0:0/16:0/16:0/16:0); 1-palmitoylglycerol 3-phosphate; 2-MLCL(16:0/16:0/16:0/0:0); CDP-DG(14:1(9Z)/16:1(11Z)); CDP-DG(20:1(11Z)/22:0); CL(14:1(9Z)/16:1(11Z)/20:1(11Z)/22:0); Coenzyme A; Cytidine monophosphate; Cytidine triphosphate; Glycerol 3-phosphate; Glycerone phosphate; Hydrogen Ion; NADP; NADPH; PA(14:1(9Z)/16:1(11Z)); PG(14:1(9Z)/16:1(11Z)); PGP(14:1(9Z)/16:1(11Z)); Palmityl-CoA; Phosphate; Pyrophosphate; Water

Description
The biosynthesis of cardiolipin (CL) begins in the endoplasmic reticulum. Glycerone phosphate interacts with an NADPH resulting in the release of NADP and glycerol 3-phosphate. Glycerol 3-phosphate reacts with glycerol-3-phosphate O-acyltransferase resulting in the release of 1-acyl-sn-glycerol 3-phosphate (lysophosphatidic acid or LysoPA). The resulting compound reacts with an acyl-CoA via lysophosphatidate acyltransferase, resulting in the release of a phosphatidic acid (PA or 1,2-diacyl-sn-glycerol 3-phosphate). Phosphatidic acid is transported to the mitochondrial outer membrane. Once in, it gets transported into the mitochondrial inner membrane. The phosphatidic acid reacts with cytidine triphosphate through a phosphatidate cytidyltransferase resulting in the release of a CDP-diacylglycerol (CDP-DG). The resulting compound reacts with a glycerol 3-phosphate through a CDP-diacylglycerol-glycerol-3-phosphate 3-phosphatidyltransferase resulting in the release of cytidine monophosphate and phosphatidylglycerophosphate (PGP). PGP reacts with phosphatidylglycerophosphatase GEP4 resulting in the release of phosphatidylglycerol (PG). PG reacts with a CDP-DG through a cardiolipin synthase resulting in the release of CL and cytidine monophosphate. Cardiolipin remodelling begins with the removal of an acyl chain to form 1-monolysocardiolipin (1-MLCL) via the lipase Cld1p. This is followed by the enzyme Taz1p transferring an acyl chain from a phospholipid (e.g. phosphatidylcholine) to reform cardiolipin.